Cell Envelope Biosynthesis in Acidaminococcus intestini
Subsystem of Acidaminococcus intestini RyC MR95 (petemeng/metagenomics-best-practices), a genome-scale metabolic model of Acidaminococcus intestini. It holds 47 reactions and 29 genes.
The model file names no subsystems; reactions are grouped by the subsystem or pathway that their identifiers have in BiGG, VMH, KEGG or MetaCyc, so a group may be only a fragment of its pathway.

1. 3-oxoacyl-[acyl-carrier-protein] reductase (n-C4:0), EC 1.1.1.100
   Acetoacetyl-ACP + H+ + NADPH <=> (3R)-3-Hydroxyacyl-[acyl-carrier protein] + NADP+  (cytosol)
   Genes: 568816.8.peg.1603 or 568816.8.peg.1849 or 568816.8.peg.2337

2. 3-hydroxyacyl-[acyl-carrier-protein] dehydratase (n-C4:0), EC 4.2.1.59
   (3R)-3-Hydroxyacyl-[acyl-carrier protein] => But-2-enoyl-[acyl-carrier protein] + H2O  (cytosol)
   Genes: 568816.8.peg.1747

3. enoyl-[acyl-carrier-protein] reductase (NADH) (n-C4:0), EC 1.3.1.9
   But-2-enoyl-[acyl-carrier protein] + H+ + NADH => Butyryl-ACP (n-C4:0ACP) + NAD+  (cytosol)

4. 3-oxoacyl-[acyl-carrier-protein] synthase (n-C6:0), EC 2.3.1.41
   Butyryl-ACP (n-C4:0ACP) + H+ + Malonyl-[acyl-carrier protein] => 3-Oxohexanoyl-[acyl-carrier protein] + acyl carrier protein + CO2  (cytosol)
   Genes: 568816.8.peg.1605 and 568816.8.peg.1600

5. 3-oxoacyl-[acyl-carrier-protein] reductase (n-C6:0), EC 1.1.1.100
   3-Oxohexanoyl-[acyl-carrier protein] + H+ + NADPH <=> (R)-3-Hydroxyhexanoyl-[acyl-carrier protein] + NADP+  (cytosol)
   Genes: 568816.8.peg.1603 or 568816.8.peg.1849 or 568816.8.peg.2337

6. 3-hydroxyacyl-[acyl-carrier-protein] dehydratase (n-C6:0), EC 4.2.1.59
   (R)-3-Hydroxyhexanoyl-[acyl-carrier protein] => H2O + trans-Hex-2-enoyl-[acyl-carrier protein]  (cytosol)
   Genes: 568816.8.peg.1747

7. enoyl-[acyl-carrier-protein] reductase (NADH) (n-C6:0), EC 1.3.1.9
   H+ + NADH + trans-Hex-2-enoyl-[acyl-carrier protein] => Hexanoyl-ACP (n-C6:0ACP) + NAD+  (cytosol)

8. 3-oxoacyl-[acyl-carrier-protein] synthase (n-C8:0), EC 2.3.1.41
   H+ + Hexanoyl-ACP (n-C6:0ACP) + Malonyl-[acyl-carrier protein] => 3-Oxooctanoyl-[acyl-carrier protein] + acyl carrier protein + CO2  (cytosol)
   Genes: 568816.8.peg.1605 and 568816.8.peg.1600

9. 3-oxoacyl-[acyl-carrier-protein] reductase (n-C8:0), EC 1.1.1.100
   3-Oxooctanoyl-[acyl-carrier protein] + H+ + NADPH <=> (R)-3-Hydroxyoctanoyl-[acyl-carrier protein] + NADP+  (cytosol)
   Genes: 568816.8.peg.1603 or 568816.8.peg.1849 or 568816.8.peg.2337

10. 3-hydroxyacyl-[acyl-carrier-protein] dehydratase (n-C8:0), EC 4.2.1.59
   (R)-3-Hydroxyoctanoyl-[acyl-carrier protein] => H2O + trans-Oct-2-enoyl-[acyl-carrier protein]  (cytosol)
   Genes: 568816.8.peg.1747

11. enoyl-[acyl-carrier-protein] reductase (NADH) (n-C8:0), EC 1.3.1.9
   H+ + NADH + trans-Oct-2-enoyl-[acyl-carrier protein] => NAD+ + Octanoyl-ACP (n-C8:0ACP)  (cytosol)

12. 3-oxoacyl-[acyl-carrier-protein] synthase (n-C10:0), EC 2.3.1.41
   H+ + Malonyl-[acyl-carrier protein] + Octanoyl-ACP (n-C8:0ACP) => 3-Oxodecanoyl-[acyl-carrier protein] + acyl carrier protein + CO2  (cytosol)
   Genes: 568816.8.peg.1605 and 568816.8.peg.1600

13. 3-oxoacyl-[acyl-carrier-protein] reductase (n-C10:0), EC 1.1.1.100
   3-Oxodecanoyl-[acyl-carrier protein] + H+ + NADPH <=> (R)-3-Hydroxydecanoyl-[acyl-carrier protein] + NADP+  (cytosol)
   Genes: 568816.8.peg.1603 or 568816.8.peg.1849 or 568816.8.peg.2337

14. 3-hydroxyacyl-[acyl-carrier-protein] dehydratase (n-C10:0), EC 4.2.1.59
   (R)-3-Hydroxydecanoyl-[acyl-carrier protein] => H2O + trans-Dec-2-enoyl-[acyl-carrier protein]  (cytosol)
   Genes: 568816.8.peg.1747

15. enoyl-[acyl-carrier-protein] reductase (NADH) (n-C10:0), EC 1.3.1.9
   H+ + NADH + trans-Dec-2-enoyl-[acyl-carrier protein] => Decanoyl-ACP (n-C10:0ACP) + NAD+  (cytosol)

16. 3-oxoacyl-[acyl-carrier-protein] synthase (n-C12:0), EC 2.3.1.41
   Decanoyl-ACP (n-C10:0ACP) + H+ + Malonyl-[acyl-carrier protein] => 3-Oxododecanoyl-[acyl-carrier protein] + acyl carrier protein + CO2  (cytosol)
   Genes: 568816.8.peg.1605 and 568816.8.peg.1600

17. 3-oxoacyl-[acyl-carrier-protein] reductase (n-C12:0), EC 1.1.1.100
   3-Oxododecanoyl-[acyl-carrier protein] + H+ + NADPH <=> (R)-3-Hydroxydodecanoyl-[acyl-carrier protein] + NADP+  (cytosol)
   Genes: 568816.8.peg.1603 or 568816.8.peg.1849 or 568816.8.peg.2337

18. 3-hydroxyacyl-[acyl-carrier-protein] dehydratase (n-C12:0), EC 4.2.1.59
   (R)-3-Hydroxydodecanoyl-[acyl-carrier protein] => H2O + trans-Dodec-2-enoyl-[acyl-carrier protein]  (cytosol)
   Genes: 568816.8.peg.1747

19. enoyl-[acyl-carrier-protein] reductase (NADH) (n-C12:0), EC 1.3.1.9
   H+ + NADH + trans-Dodec-2-enoyl-[acyl-carrier protein] => Dodecanoyl-ACP (n-C12:0ACP) + NAD+  (cytosol)

20. 3-oxoacyl-[acyl-carrier-protein] synthase (n-C14:0), EC 2.3.1.41
   Dodecanoyl-ACP (n-C12:0ACP) + H+ + Malonyl-[acyl-carrier protein] => 3-Oxotetradecanoyl-[acyl-carrier protein] + acyl carrier protein + CO2  (cytosol)
   Genes: 568816.8.peg.1605 and 568816.8.peg.1600

21. 3-oxoacyl-[acyl-carrier-protein] reductase (n-C14:0), EC 1.1.1.100
   3-Oxotetradecanoyl-[acyl-carrier protein] + H+ + NADPH <=> (R)-3-Hydroxytetradecanoyl-[acyl-carrier protein] + NADP+  (cytosol)
   Genes: 568816.8.peg.1603 or 568816.8.peg.1849 or 568816.8.peg.2337

22. 3-hydroxyacyl-[acyl-carrier-protein] dehydratase (n-C14:0), EC 4.2.1.59
   (R)-3-Hydroxytetradecanoyl-[acyl-carrier protein] => H2O + trans-Tetradec-2-enoyl-[acyl-carrier protein]  (cytosol)
   Genes: 568816.8.peg.1747

23. 3-oxoacyl-[acyl-carrier-protein] synthase (n-C16:0), EC 2.3.1.41
   H+ + Malonyl-[acyl-carrier protein] + Myristoyl-ACP (n-C14:0ACP) => 3-Oxohexadecanoyl-[acyl-carrier protein] + acyl carrier protein + CO2  (cytosol)
   Genes: 568816.8.peg.1605 and 568816.8.peg.1600

24. 3-oxoacyl-[acyl-carrier-protein] reductase (n-C16:0), EC 1.1.1.100
   3-Oxohexadecanoyl-[acyl-carrier protein] + H+ + NADPH <=> R-3-hydroxypalmitoyl-[acyl-carrier protein] + NADP+  (cytosol)
   Genes: 568816.8.peg.1603 or 568816.8.peg.1849 or 568816.8.peg.2337

25. 3-hydroxyacyl-[acyl-carrier-protein] dehydratase (n-C16:0), EC 4.2.1.59
   R-3-hydroxypalmitoyl-[acyl-carrier protein] => H2O + trans-Hexadec-2-enoyl-[acyl-carrier protein]  (cytosol)
   Genes: 568816.8.peg.1747

26. 3-oxoacyl-[acyl-carrier-protein] synthase (n-C18:0), EC 2.3.1.41
   H+ + Malonyl-[acyl-carrier protein] + Palmitoyl-ACP (n-C16:0ACP) => 3-Oxooctadecanoyl-[acyl-carrier protein] + acyl carrier protein + CO2  (cytosol)
   Genes: 568816.8.peg.1605 and 568816.8.peg.1600

27. 3-oxoacyl-[acyl-carrier-protein] reductase (n-C18:0), EC 1.1.1.100
   3-Oxooctadecanoyl-[acyl-carrier protein] + H+ + NADPH <=> (R)-3-Hydroxyoctadecanoyl-[acyl-carrier protein] + NADP+  (cytosol)
   Genes: 568816.8.peg.1603 or 568816.8.peg.1849 or 568816.8.peg.2337

28. 3-hydroxyacyl-[acyl-carrier-protein] dehydratase (n-C18:0), EC 4.2.1.59
   (R)-3-Hydroxyoctadecanoyl-[acyl-carrier protein] => H2O + trans-octadec-2-enoyl-[acyl-carrier protein]  (cytosol)
   Genes: 568816.8.peg.1747

29. glucosamine-1-phosphate N-acetyltransferase, EC 2.3.1.157
   Acetyl-CoA + D-Glucosamine 1-phosphate => N-Acetyl-D-glucosamine 1-phosphate + CoA + H+  (cytosol)
   Genes: 568816.4.522_5_4.peg

30. UDP-N-Acetylglucosamine Diphosphorylase, EC 2.7.7.23
   N-Acetyl-D-glucosamine 1-phosphate + H+ + UTP => Diphosphate + UDP-N-acetyl-alpha-D-glucosamine(2-)  (cytosol)
   Genes: 568816.4.522_5_4.peg

31. UDP-N-acetylglucosamine:undecaprenylphosphate N-acetylglucosamine -1-phosphate transferase, EC 2.7.8.33
   UDP-N-acetyl-alpha-D-glucosamine(2-) + Undecaprenyl phosphate => UMP + Undecaprenyl diphospho N-acetyl-glucosamine  (cytosol)
   Genes: 568816.8.peg.1779

32. UDP-N-acetylglucosamine 2-epimerase, EC 5.1.3.14
   UDP-N-acetyl-alpha-D-glucosamine(2-) <=> UDP-N-acetyl-D-mannosamine  (cytosol)
   Genes: 568816.8.peg.1778

33. UDP-N-acetylglucosamine-N-acetylmuramyl-(pentapeptide)pyrophosphoryl-undecaprenol N-acetylglucosamine transferase, EC 2.4.1.227
   UDP-N-acetyl-alpha-D-glucosamine(2-) + Undecaprenyl-diphospho-N-acetylmuramoyl-L-alanyl-D-glutamyl-meso-2,6-diaminopimeloyl-D-alanyl-D-alanine => H+ + Undecaprenyl-diphospho-N-acetylmuramoyl-(N-acetylglucosamine)-L-ala-D-glu-meso-2,6-diaminopimeloyl-D-ala-D-ala + UDP  (cytosol)
   Genes: 568816.8.peg.1510

34. Glucose-1-Phosphate Thymidylyltransferase, EC 2.7.7.24
   dTTP + D-Glucose 1-phosphate + H+ => dTDP-glucose(2-) + Diphosphate  (cytosol)
   Genes: 568816.8.peg.985

35. DTDPglucose 4, 6-Dehydratase, EC 4.2.1.46
   dTDP-glucose(2-) => dTDP-4-dehydro-6-deoxy-alpha-D-glucose(2-) + H2O  (cytosol)
   Genes: 568816.8.peg.71 or 568816.8.peg.990 or 568816.8.peg.980 or 568816.8.peg.986

36. DTDP-4-Dehydrorhamnose 3, 5-Epimerase, EC 5.1.3.13
   dTDP-4-dehydro-6-deoxy-alpha-D-glucose(2-) => dTDP-4-dehydro-6-deoxy-L-mannose(2-)  (cytosol)
   Genes: 568816.8.peg.989

37. Glutamine-Fructose-6-Phosphate Transaminase, EC 2.6.1.16
   D-Fructose 6-phosphate + L-glutamine => D-Glucosamine 6-phosphate + L-glutamate  (cytosol)
   Genes: 568816.4.1437.peg

38. phosphoglucosamine mutase, EC 5.4.2.10
   D-Glucosamine 1-phosphate <=> D-Glucosamine 6-phosphate  (cytosol)
   Genes: 568816.4.867_3.peg

39. glutamate racemase, EC 5.1.1.3
   D-Glutamate <=> L-glutamate  (cytosol)
   Genes: 568816.4.2346.peg or 568816.4.592.peg

40. UDP-N-acetylenolpyruvoylglucosamine reductase, EC 1.1.1.158
   H+ + NADPH + UDP-N-acetyl-3-O-(1-carboxyvinyl)-D-glucosamine => NADP+ + UDP-N-acetylmuramate  (cytosol)
   Genes: 568816.8.peg.1461 or 568816.8.peg.1269

41. UDP-N-acetylmuramoyl-L-alanine synthetase, EC 6.3.2.8
   L-alanine + ATP + UDP-N-acetylmuramate => ADP + H+ + phosphate + UDP-N-acetylmuramoyl-L-alanine  (cytosol)
   Genes: 568816.8.peg.1509

42. UDP-N-acetylmuramoyl-L-alanyl-D-glutamate synthetase, EC 6.3.2.9
   ATP + D-Glutamate + UDP-N-acetylmuramoyl-L-alanine => ADP + H+ + phosphate + UDP-N-acetylmuramoyl-L-alanyl-D-glutamate  (cytosol)
   Genes: 568816.8.peg.1511

43. UDP-N-acetylmuramoyl-L-alanyl-D-glutamyl-meso-2,6-diaminopimelate synthetase, EC 6.3.2.13
   meso-2,6-Diaminoheptanedioate + ATP + UDP-N-acetylmuramoyl-L-alanyl-D-glutamate => ADP + H+ + phosphate + UDP-N-acetylmuramoyl-L-alanyl-D-gamma-glutamyl-meso-2,6-diaminopimelate  (cytosol)
   Genes: 568816.8.peg.1514

44. UDP-N-acetylmuramoyl-L-alanyl-D-glutamyl-meso-2,6-diaminopimeloyl-D-alanyl-D-alanine synthetase, EC 6.3.2.15
   D-Alanyl-D-alanine + ATP + UDP-N-acetylmuramoyl-L-alanyl-D-gamma-glutamyl-meso-2,6-diaminopimelate => ADP + H+ + phosphate + UDP-N-acetylmuramoyl-L-alanyl-D-glutamyl-meso-2,6-diaminopimeloyl-D-alanyl-D-alanine  (cytosol)
   Genes: 568816.8.peg.1513

45. phospho-N-acetylmuramoyl-pentapeptide-transferase (meso-2,6-diaminopimelate), EC 2.7.8.13
   Undecaprenyl phosphate + UDP-N-acetylmuramoyl-L-alanyl-D-glutamyl-meso-2,6-diaminopimeloyl-D-alanyl-D-alanine => Undecaprenyl-diphospho-N-acetylmuramoyl-L-alanyl-D-glutamyl-meso-2,6-diaminopimeloyl-D-alanyl-D-alanine + UMP  (cytosol)
   Genes: 568816.8.peg.1512

46. undecaprenyl-diphosphatase, EC 3.6.1.27
   H2O + Undecaprenyl diphosphate => H+ + phosphate + Undecaprenyl phosphate  (cytosol)
   Genes: 568816.8.peg.2188

47. UDPgalactopyranose mutase, EC 5.4.99.9
   UDP-D-galactose(2-) => UDP-D-galacto-1,4-furanose  (cytosol)
   Genes: 568816.8.peg.971